One subsystem of 483.11 (emmamglass/ProbioticsAndWomensHealth), a genome-scale metabolic model of Neisseria cinerea: 4 reactions and 6 genes.
The model file names no subsystems; reactions are grouped by the subsystem or pathway that their identifiers have in BiGG, VMH, KEGG or MetaCyc, so a group may be only a fragment of its pathway.
Gene identifiers with a prefix, such as ncz:NCTC10294_00197, appear to be sequence matches in KEGG and can belong to other species.

- 2-Phenyl-1,3-propanediol monocarbamate + NAD <-> 3-Carbamoyl-2-phenylpropionaldehyde + NADH + H+ in the cytosol. 2-phenyl-1,3-propanediol monocarbamate:NAD+ oxidoreductase (EC 1.1.1.1), encoded by ncz:NCTC10294_00197 or ncz:NCTC10294_00817 or std:SPPN_10495.
- 4-Hydroxy-5-phenyltetrahydro-1,3-oxazin-2-one + NAD -> 5-Phenyl-1,3-oxazinane-2,4-dione + NADH + H+ in the cytosol. 4-hydroxy-5-phenyltetrahydro-1,3-oxazin-2-one:NAD+ oxidoreductase (EC 1.1.1.1), encoded by ncz:NCTC10294_00197 or ncz:NCTC10294_00817 or std:SPPN_10495.
- Aldophosphamide + NADH + H+ <-> Alcophosphamide + NAD in the cytosol. alcophosphamide:NAD+ oxidoreductase (EC 1.1.1.1), encoded by ncz:NCTC10294_00197 or ncz:NCTC10294_00817 or std:SPPN_10495.
- GSH + Aldophosphamide <-> 4-Glutathionyl cyclophosphamide + H2O in the cytosol. 4-Glutathionyl Cyclophosphamide Hydrolase (EC 2.5.1.18), encoded by azq:G3580_12090 or mrm:A7982_02346 or calo:Cal7507_4477.

Subsystem: Drug metabolism - cytochrome P450